sci_primary_model (kaist-sbml/gem): Sulfur metabolism
Organism: an organism or community that the file does not name
4 reactions and 6 genes.

reaction | equation | compartment | EC | gene rule | PMID
PAPSR: phosphoadenylyl-sulfate reductase (thioredoxin) | 3'-Phosphoadenylyl sulfate + Reduced thioredoxin → Adenosine 3',5'-bisphosphate + 2 H+ + Oxidized thioredoxin + Sulfite | cytoplasm | 1.8.4.8 | (B446_32090 and B446_28715) or B446_19115 or B446_25475 or B446_19115 or B446_25475 | -
SULRi: sulfite reductase (NADPH2) | 3 NADPH + 5 H+ + Sulfite → 3 NADP+ + 3 H2O + Hydrogen sulfide | cytoplasm | - | B446_28725 | -
R07210: alkanesulfonate, reduced-FMN:oxygen oxidoreductase | FMN + 2 H+ + H2O + Sulfite + aldehyde ⇌ Reduced FMN + an alkanesulfonate + O2 | cytoplasm | - | B446_31720 | -
R10206: methanesulfonate,FMNH2:oxygen oxidoreductase | Formaldehyde + H+ + FMN + Sulfite + H2O ⇌ Reduced FMN + methanesulfonate + O2 | cytoplasm | - | B446_31720 | -